One subsystem of iECSP_1301 (pascalaldo/bigg_models_data), a genome-scale metabolic model of an organism or community that the file does not name: 26 reactions and 14 genes.

1. Octadecenoate transport via proton symport
   H+ [periplasm] + octadecenoate (n-C18:1) [periplasm] => octadecenoate (n-C18:1) [cytosol] + H+ [cytosol]
   Genes: ECSP_3220

2. betaine (glycine betaine) transport in/out via proton symport
   H+ [periplasm] + Glycine betaine [periplasm] <=> H+ [cytosol] + Glycine betaine [cytosol]
   Genes: ECSP_5210

3. Hexadecanoate transport via proton symport
   H+ [periplasm] + Hexadecanoate (n-C16:0) [periplasm] => H+ [cytosol] + Hexadecanoate (n-C16:0) [cytosol]
   Genes: ECSP_3218

4. 1-deoxy-d-xyluose transport
   1-deoxy-D-xylulose [extracellular space] <=> 1-deoxy-D-xylulose [periplasm]
   Genes: ECSP_0275 or ompN or ECSP_3094

5. Chitobiose transport via PTS
   Chitobiose [periplasm] + Phosphoenolpyruvate [cytosol] => Pyruvate [cytosol] + chitobiose-6-phosphate [cytosol]
   Genes: ECSP_2304 and ECSP_2306 and ECSP_2305 and ECSP_3363 and ECSP_3364 Closed in the default model.

6. Nicotinamide riboside transport
   N-Ribosylnicotinamide [periplasm] => N-Ribosylnicotinamide [cytosol]
   Genes: ECSP_0803

7. Octadecanoate transport via proton symport
   H+ [periplasm] + octadecanoate (n-C18:0) [periplasm] => octadecanoate (n-C18:0) [cytosol] + H+ [cytosol]
   Genes: ECSP_3220

8. L-gulonate transport
   L-gulonate [extracellular space] <=> L-gulonate [periplasm]
   Genes: ECSP_0275 or ompN or ECSP_3094

9. Tetradecanoate transport via proton symport
   H+ [periplasm] + tetradecanoate (n-C14:0) [periplasm] => H+ [cytosol] + tetradecanoate (n-C14:0) [cytosol]
   Genes: ECSP_3221

10. Dodecanoate transport via proton symport
   H+ [periplasm] + Dodecanoate (n-C12:0) [periplasm] => H+ [cytosol] + Dodecanoate (n-C12:0) [cytosol]
   Genes: ECSP_3221

11. myo-inositol transport
   H+ [periplasm] + myo-Inositol [periplasm] => myo-Inositol [cytosol] + H+ [cytosol]

12. inositol transport in via proton symport
   H+ [extracellular space] + myo-Inositol [extracellular space] <=> myo-Inositol [cytosol] + H+ [cytosol]

13. tricarballylate transport into periplasm
   tricarballylate [extracellular space] => tricarballylate [periplasm]

14. L-leucine transport in via sodium symport
   Sodium [periplasm] + L-Leucine [periplasm] <=> L-Leucine [cytosol] + Sodium [cytosol]
   Genes: ECSP_0465

15. 4-hydroxy-L-threonine transport
   4-Hydroxy-L-threonine [extracellular space] <=> 4-Hydroxy-L-threonine [periplasm]
   Genes: ECSP_0275 or ompN or ECSP_3094

16. Butyrate transport via proton symport; reversible (periplasm)
   H+ [periplasm] + Butyrate (n-C4:0) [periplasm] <=> H+ [cytosol] + Butyrate (n-C4:0) [cytosol]

17. 2-O-alpha-mannosyl-D-glycerate transport via PEP:Pyr PTS (periplasm)
   Phosphoenolpyruvate [cytosol] + 2(alpha-D-Mannosyl)-D-glycerate [periplasm] => 2(alpha-D-Mannosyl-6-phosphate)-D-glycerate [cytosol] + Pyruvate [cytosol]

18. L-idonate transport via proton symport; reversible (periplasm), EC 3.6.3
   H+ [periplasm] + L-Idonate [periplasm] <=> H+ [cytosol] + L-Idonate [cytosol]

19. 5-Dehydro-D-gluconate transport via proton symport; reversible (periplasm)
   H+ [periplasm] + 5-Dehydro-D-gluconate [periplasm] <=> 5-Dehydro-D-gluconate [cytosol] + H+ [cytosol]

20. L-xylulose transport in via proton symport (periplasm)
   H+ [periplasm] + L-Xylulose [periplasm] => H+ [cytosol] + L-Xylulose [cytosol]

21. D-allose transport via ABC system (periplasm)
   ATP [cytosol] + D-Allose [periplasm] + H2O [cytosol] => ADP [cytosol] + H+ [cytosol] + D-Allose [cytosol] + Phosphate [cytosol]

22. Xanthosine transport via proton symport (periplasm)
   H+ [periplasm] + Xanthosine [periplasm] <=> Xanthosine [cytosol] + H+ [cytosol]

23. uridine transport in via proton symport; reversible (periplasm)
   H+ [periplasm] + Uridine [periplasm] <=> Uridine [cytosol] + H+ [cytosol]

24. S-methylmethionine permease (periplasm)
   H+ [periplasm] + S-Methyl-L-methionine [periplasm] => S-Methyl-L-methionine [cytosol] + H+ [cytosol]

25. acetoacetate transport via proton symport  (periplasm)
   H+ [periplasm] + Acetoacetate [periplasm] <=> H+ [cytosol] + Acetoacetate [cytosol]

26. cytidine transport in via proton symport; reversible (periplasm)
   H+ [periplasm] + Cytidine [periplasm] <=> Cytidine [cytosol] + H+ [cytosol]

Subsystem: Transport